One subsystem of 434924.5 (emmamglass/PATHGENN), a genome-scale metabolic model of Coxiella burnetii CbuK_Q154: 8 reactions and 9 genes.
The model file names no subsystems; reactions are grouped by the subsystem or pathway that their identifiers have in BiGG, VMH, KEGG or MetaCyc, so a group may be only a fragment of its pathway.
Gene identifiers with a prefix, such as cbs:COXBURSA331_A0091, appear to be sequence matches in KEGG and can belong to other species.

- Acetylphosphate + H2O -> Acetate + Phosphate + H+ in the cytosol. Acylphosphatase (EC 3.6.1.7), encoded by cbs:COXBURSA331_A0091.
- Ferricytochrome b1 + H2O + Pyruvate <-> Ferrocytochrome b1 + CO2 + Acetate + 2 H+ in the cytosol. Pyruvate:Ubiquinone Oxidoreductase (EC 1.2.5.1), encoded by cbd:CBUD_0736.
- ATP + Acetate -> Acetyl adenylate + PPi in the cytosol. ATP:acetate adenylyltransferase (EC 6.2.1.1), encoded by pob:LPB03_14130.
- CoA + Acetyl adenylate <-> AMP + Acetyl-CoA + H+ in the cytosol. Acetyl Adenylate:Coa Acetyltransferase (EC 6.2.1.1), encoded by pob:LPB03_14130.
- (R)-S-Lactoylglutathione + H2O <-> D-Lactate + GSH + H+ in the cytosol. Glyoxalase Ii (EC 3.1.2.6), encoded by paef:R50345_12285 or cbc:CbuK_0511.
- (R)-S-Lactoylglutathione <-> GSH + 2-Oxopropanal in the cytosol. (R)-S-Lactoylglutathione methylglyoxal-lyase (isomerizing) (EC 4.4.1.5), encoded by mmed:Mame_04769 or nct:NMSP_0817.
- NAD + L-Malate <-> NADH + CO2 + Pyruvate in the cytosol. 'malic' enzyme (EC 1.1.1.38, 1.1.1.39), encoded by cbc:CbuK_0691.
- NTP + Pyruvate <-> NDP + Phosphoenolpyruvate + H+ in the cytosol. NTP:pyruvate O2-phosphotransferase (EC 2.7.1.40), encoded by cbc:CbuK_0075.

Subsystem: Pyruvate metabolism